Sulfur metabolism in Oryza sativa
Subsystem of Oryza_sativa_SEED_model (rtsantos3/RiceMM), a genome-scale metabolic model of Oryza sativa. It holds 4 reactions and 3 genes.
The model file names no subsystems; reactions are grouped by the subsystem or pathway that their identifiers have in BiGG, VMH, KEGG or MetaCyc, so a group may be only a fragment of its pathway.

1. Sulfite:oxygen oxidoreductase (rxn00383_x0), EC 1.8.3.1
   H2O + O2 + Sulfite -> H2O2 + Sulfate + H+  (peroxisome_0)
   Genes: LOC_Os12g25630.1 or LOC_Os08g41830.1

2. AMP sulfite glutathione disulfide oxidoreductase adenosine 5 phosphosulfate forming (rxn03983_c0), EC 1.8.4.9
   2 GSH + APS -> AMP + H+ + Sulfite + Oxidized glutathione  (cytosol_0)
   Genes: LOC_Os07g32570.1

3. Sulfite:oxygen oxidoreductase (rxn00383_c0), EC 1.8.3.1
   H2O + O2 + Sulfite -> H2O2 + Sulfate + H+  (cytosol_0)
   Genes: LOC_Os12g25630.1 or LOC_Os08g41830.1

4. AMP sulfite glutathione disulfide oxidoreductase adenosine 5 phosphosulfate forming d0 (rxn03983_d0), EC 1.8.4.9
   2 GSH + APS -> AMP + H+ + Sulfite + Oxidized glutathione  (stroma_0)
   Genes: LOC_Os07g32570.1